One subsystem of reduced_model_S33 (LewisLabUCSD/iCHO3K), a genome-scale metabolic model of an organism or community that the file does not name: 6 reactions and 6 genes.

1. GlcN-acylPI mannosyltransferase, endoplasmic reticulum
   dolichyl phosphate d-mannose + glucosaminyl-acylphosphatidylinositol -> H+ + dolichyl phosphate(2-) + mannosyl-glucosaminyl-acylphosphatidylinositiol (h2)  (endoplasmic reticulum)
   Genes: Pigm and Pigx

2. H2 mannosyltransferase, endoplasmic reticulum
   dolichyl phosphate d-mannose + mannosyl-glucosaminyl-acylphosphatidylinositiol (h2) -> H+ + dolichyl phosphate(2-) + dimannosyl-glucosaminyl-acylphosphatidylinositol (h3)  (endoplasmic reticulum)
   Genes: Pigv

3. H3 mannosyltransferase, endoplasmic reticulum
   dolichyl phosphate d-mannose + dimannosyl-glucosaminyl-acylphosphatidylinositol (h3) -> H+ + dolichyl phosphate(2-) + trimannosyl-glucosaminyl-acylphosphatidylinositol (h4)  (endoplasmic reticulum)
   Genes: Pigb

4. H5 mannosyltransferase, endoplasmic reticulum
   dolichyl phosphate d-mannose + phosphoethanolaminyl-mannosyl-glucosylaminyl-acylphosphatidylinositol (h5) -> H+ + dolichyl phosphate(2-) + (mannosyl),(phosphoethanolaminyl)-mannosyl-glucosylaminyl-acylphosphatidylinositol (b)  (endoplasmic reticulum)
   Genes: Pigv

5. B mannosyltransferase, endoplasmic reticulum
   dolichyl phosphate d-mannose + (mannosyl),(phosphoethanolaminyl)-mannosyl-glucosylaminyl-acylphosphatidylinositol (b) -> H+ + dolichyl phosphate(2-) + (dimannosyl),(phosphoethanolaminyl)-mannosyl-glucosylaminyl-acylphosphatidylinositol (h6)  (endoplasmic reticulum)
   Genes: Pigb or Alg3

6. H7 mannosyltransferase, endoplasmic reticulum
   dolichyl phosphate d-mannose + (phosphoethanolaminyl-dimannosyl),(phosphoethanolaminyl)-mannosyl-glucosaminyl-acylphosphatidylinositol (h7) -> H+ + dolichyl phosphate(2-) + ({[(mannosyl),(phosphoethanolaminyl)]-dimannosyl},{phosphoethanolaminyl})-mannosyl-glucosaminyl-acylphosphatidylinositol (m4b)  (endoplasmic reticulum)
   Genes: Pigz

Genes: Pigb, Alg3, Pigm, Pigx, Pigv, Pigz

Subsystem: GLYCOSYLPHOSPHATIDYLINOSITOL-ANCHOR BIOSYNTHESIS